One subsystem of Clostridium ljungdahlii DSM 13528 (ThierryMondeel/BST_2017_Gear-shifting), a genome-scale metabolic model of Clostridium ljungdahlii DSM 13528: 8 reactions and 5 genes.

- L-Serine -> Ammonium + Pyruvate in the cytosol. L-serine deaminase (EC 4.3.1.15, 4.3.1.17, 4.3.1.19), no gene assigned.
- H2O + O-Phospho-L-homoserine -> Phosphate + L-Threonine in the cytosol. Threonine synthase (EC 4.2.3.1), encoded by CLJU_RS16355 or CLJU_RS19875.
- L-Threonine <-> Acetaldehyde + Glycine in the cytosol. Threonine aldolase, encoded by CLJU_RS12895.
- Glycine + H+ + Lipoylprotein -> S Aminomethyldihydrolipoylprotein + CO2 in the cytosol. Glycine-cleavage complex (EC 1.4.4.2), no gene assigned.
- S Aminomethyldihydrolipoylprotein + 5,6,7,8-Tetrahydrofolate -> Dihydrolipolprotein + 5,10-Methylenetetrahydrofolate + Ammonium in the cytosol. Glycine cleavage complex (EC 2.1.2.10), encoded by CLJU_RS11895.
- Dihydrolipolprotein + NAD+ -> H+ + Lipoylprotein + NADH in the cytosol. Glycine-cleavage complex (EC 1.8.1.4), no gene assigned.
- Glycine + NAD+ + 5,6,7,8-Tetrahydrofolate -> CO2 + 5,10-Methylenetetrahydrofolate + NADH + Ammonium in the cytosol. Glycine Cleavage System (EC 1.4.4.2, 1.8.1.4, 2.1.2.10), no gene assigned.
- L-Threonine -> 2-Oxobutanoate + Ammonium in the cytosol. L-threonine deaminase (EC 4.3.1.19), encoded by CLJU_RS07395.

Subsystem: Glycine, serine and threonine metabolism